Cardiolipin Biosynthesis CL(10:0(3-OH)/15:0/10:0(3-OH)/15:0) (SMP0669980)

Organism: Escherichia coli (strain UTI89 / UPEC)
Category: Metabolite Pathway / Metabolic
Propagated by homology from SMP0631275

Summary
Phospholipids are membrane components in E. coli. The major phospholipids of E. coli are phosphatidylethanolamine, phosphatidylglycerol, and cardiolipin. All phospholipids contain sn-glycerol-3-phosphate esterified with fatty acids at the sn-1 and sn-2 positions. The reaction starts from a glycerone phosphate (dihydroxyacetone phosphate) produced in glycolysis. The glycerone phosphate is transformed into an sn-glycerol 3-phosphate (glycerol 3 phosphate) by NADPH-driven glycerol-3-phosphate dehydrogenase. sn-Glycerol 3-phosphate is transformed to a 1-acyl-sn-glycerol 3-phosphate (lysophosphatidic acid). This can be achieved by an sn-glycerol-3-phosphate acyltransferase that interacts either with a long-chain acyl-CoA or with an acyl-[acp]. The 1-acyl-sn-glycerol 3-phosphate is transformed into a 1,2-diacyl-sn-glycerol 3-phosphate (phosphatidic acid) through a 1-acylglycerol-3-phosphate O-acyltransferase. This compound is then converted into a CPD-diacylglycerol through a CTP phosphatidate cytididyltransferase. CPD-diacylglycerol can be transformed either into an L-1-phosphatidylserine or an L-1-phosphatidylglycerol-phosphate through a phosphatidylserine synthase or a phosphatidylglycerophosphate synthase, respectively. The L-1-phosphatidylserine transforms into L-1-phosphatidylethanolamine through a phosphatidylserine decarboxylase. On the other hand, L-1-phosphatidylglycerol-phosphate gets transformed into an L-1-phosphatidyl-glycerol through a phosphatidylglycerophosphatase. These 2 products combine to produce a cardiolipin and an ethanolamine. The L-1 phosphatidyl-glycerol can also interact with cardiolipin synthase resulting in a glycerol and a cardiolipin.

References
PMID 16585510